# De Novo Triacylglycerol Biosynthesis TG(20:0/i-14:0/i-17:0) (SMP0109384, PW110427)

Organism: Bos taurus
Category: Metabolic

## Summary
A triglyceride (TG, triacylglycerol, TAG, or triacylglyceride) is an ester derived from glycerol and three fatty acids. Triglycerides are the main constituents of body fat in humans and other animals, as well as vegetable fat. They are also present in the blood to enable the bidirectional transference of adipose fat and blood glucose from the liver, and are a major component of human skin oils (Wikipedia). De novo biosynthesis of triglycerides is also known as the phosphatidic acid pathway, and it is mainly associated with the liver and adipose tissue. All membrane-localized enzymes are coloured dark green in the image. First, dihydroxyacetone phosphate (or glycerone phosphate) from glycolysis is used by the cytosolic enzyme glycerol-3-phosphate dehydrogenase [NAD(+)] to synthesize sn-glycerol 3-phosphate. Second, the mitochondrial outer membrane enzyme glycerol-3-phosphate acyltransferase esterifies an acyl-group to the sn-1 position of sn-glycerol 3-phosphate to form 1-acyl-sn-glycerol 3-phosphate (lysophosphatidic acid or LPA). The next three steps are localized to the endoplasmic reticulum membrane. The enzyme 1-acyl-sn-glycerol-3-phosphate acyltransferase converts LPA into phosphatidic acid (1,2-diacyl-sn-glycerol 3-phosphate) by esterifying an acyl-group to the sn-2 position of the glycerol backbone. Next, magnesium-dependent phosphatidate phosphatase catalyzes the conversion of phosphatidic acid into diacylglycerol. Last, the enzyme diacylglycerol O-acyltransferase synthesizes triacylglycerol from diacylglycerol and a fatty acyl-CoA.

## Reactions and transport
1. NADH + Dihydroxyacetone phosphate + Hydrogen Ion => NAD + Glycerol 3-phosphate; catalysed by Glycerol-3-phosphate dehydrogenase [NAD(+)], cytoplasmic (GPD1)
2. Eicosanoyl-CoA + Glycerol 3-phosphate => Coenzyme A + LPA(20:0/0:0); catalysed by Dihydroxyacetone phosphate acyltransferase (GNPAT)
3. Transport: LPA(20:0/0:0) [Mitochondrial Outer Membrane] => LPA(20:0/0:0) [Endoplasmic Reticulum Membrane]
4. LPA(20:0/0:0) + Isotetradecanoyl-CoA => Coenzyme A + PA(20:0/i-14:0); catalysed by 1-acyl-sn-glycerol-3-phosphate acyltransferase alpha (AGPAT1)
5. Water + PA(20:0/i-14:0) => DG(20:0/i-14:0/0:0) + Phosphate; catalysed by Lipin 1 (LPIN1)
6. DG(20:0/i-14:0/0:0) + Isoheptadecanoyl-CoA => Coenzyme A + TG(20:0/i-14:0/i-17:0); catalysed by Diacylglycerol O-acyltransferase 1 (DGAT1)

## Linked pathways
Glycolysis via Dihydroxyacetone phosphate

## Proteins
Glycerol-3-phosphate dehydrogenase [NAD(+)], cytoplasmic (GPD1, Q5EA88); Dihydroxyacetone phosphate acyltransferase (GNPAT, A4IF87); Lipin 1 (LPIN1, E1BPE8); Diacylglycerol O-acyltransferase 1 (DGAT1, Q8MK44); 1-acyl-sn-glycerol-3-phosphate acyltransferase alpha (AGPAT1, Q95JH2)

## Metabolites
Coenzyme A; DG(20:0/i-14:0/0:0); Dihydroxyacetone phosphate; Eicosanoyl-CoA; Glycerol 3-phosphate; Hydrogen Ion; Isoheptadecanoyl-CoA; Isotetradecanoyl-CoA; LPA(20:0/0:0); NAD; NADH; PA(20:0/i-14:0); Phosphate; TG(20:0/i-14:0/i-17:0); Water